A KEGG organism pathway
Organism: Bacillus haikouensis (Prokaryotes > Bacteria > Bacilli > Bacillus) (part 7 of 7)
Projected from a reference pathway through KEGG orthologs, so not all of it need apply to this organism.

## Further reactions
* Diglucosyldiacylglycerol <=> Glycerophosphoglycoglycerolipid. Phosphatidylglycerol + Diglucosyldiacylglycerol <=> 1,2-Diacyl-sn-glycerol + Glycerophosphoglycoglycerolipid (R05081, EC 2.7.8.20). Catalysed by lipoteichoic acid synthase: KJK41_10250, KJK41_15230, KJK41_17660, KJK41_20490.
* alpha-Kojibiosyldiacylglycerol <=> Glycerophosphoglycoglycerolipid. Phosphatidylglycerol + alpha-Kojibiosyldiacylglycerol <=> 1,2-Diacyl-sn-glycerol + Glycerophosphoglycoglycerolipid (R10849, EC 2.7.8.20). Catalysed by lipoteichoic acid synthase: KJK41_10250, KJK41_15230, KJK41_17660, KJK41_20490.
* N-Acetyl-D-glucosamine 6-phosphate <=> D-Glucosamine 6-phosphate. N-Acetyl-D-glucosamine 6-phosphate + H2O <=> D-Glucosamine 6-phosphate + Acetate (R02059, EC 3.5.1.25). Catalysed by N-acetylglucosamine-6-phosphate deacetylase: nagA (KJK41_05995), nagA (KJK41_19740).
* N-Acetyl-D-glucosamine 6-phosphate <=> N-Acetyl-D-mannosamine 6-phosphate (R02087, EC 5.1.3.9). Catalysed by N-acylglucosamine-6-phosphate 2-epimerase: KJK41_19865.
* N-Acetyl-D-glucosamine 6-phosphate <=> N-Acetylmuramic acid 6-phosphate. (R)-Lactate + N-Acetyl-D-glucosamine 6-phosphate <=> N-Acetylmuramic acid 6-phosphate + H2O (R08555, EC 4.2.1.126). Catalysed by N-acetylmuramic acid 6-phosphate etherase: murQ (KJK41_05975).
* 3-(Methylthio)propanoate <=> 1,2-Dihydroxy-5-(methylthio)pent-1-en-3-one. 1,2-Dihydroxy-5-(methylthio)pent-1-en-3-one + Oxygen <=> 3-(Methylthio)propanoate + Formate + CO (R07363, EC 1.13.11.53). Catalysed by 1,2-dihydroxy-3-keto-5-methylthiopentene dioxygenase: KJK41_08115.
* 4-Deoxy-L-threo-hex-4-enopyranuronate <=> 5-Dehydro-4-deoxy-D-glucuronate (R13196, EC 4.2.99.25). Catalysed by unsaturated pyranuronate lyase: KJK41_04695.
* CDP-diacylglycerol <=> Phosphatidylglycerophosphate. CDP-diacylglycerol + sn-Glycerol 3-phosphate <=> CMP + Phosphatidylglycerophosphate (R01801, EC 2.7.8.5). Catalysed by CDP-diacylglycerol---glycerol-3-phosphate 3-phosphatidyltransferase: pgsA (KJK41_09585), pgsA (KJK41_12140).
* Phosphatidylglycerophosphate <=> Phosphatidylglycerol. Phosphatidylglycerophosphate + H2O <=> Phosphatidylglycerol + Orthophosphate (R02029, EC 3.1.3.27). Catalysed by phosphatidylglycerophosphatase B: KJK41_13495.
* Cardiolipin <=> Phosphatidylglycerol. 2 Phosphatidylglycerol <=> Cardiolipin + Glycerol (R07390, EC 2.7.8.-). Catalysed by cardiolipin synthase A/B: cls (KJK41_07685), KJK41_10095, cls (KJK41_21000).
* D-Glucose 6-phosphate <=> D-Glucose. ATP + D-Glucose <=> ADP + D-Glucose 6-phosphate (R00299, EC 2.7.1.2). Catalysed by glucokinase: KJK41_15235.
* D-Glucose 6-phosphate <=> D-Fructose 6-phosphate (R00771, EC 5.3.1.9). Catalysed by glucose-6-phosphate isomerase: KJK41_17765.
* D-Ornithine <=> 5-Amino-2-oxopentanoic acid. D-Ornithine + 2-Oxo acid <=> 5-Amino-2-oxopentanoic acid + D-Amino acid (R02459, EC 2.6.1.21). Catalysed by D-alanine transaminase: dat.
* Cys-Gly <=> Glycine + L-Cysteine. Cys-Gly + H2O <=> L-Cysteine + Glycine (R00899, EC 3.4.11.1). Catalysed by leucyl aminopeptidase: KJK41_17985.
* R-S-Cysteinylglycine <=> S-Substituted L-cysteine. R-S-Cysteinylglycine + H2O <=> S-Substituted L-cysteine + Glycine (R04951, EC 3.4.11.1). Catalysed by leucyl aminopeptidase: KJK41_17985.
* Glutathione disulfide <=> Glutathione. Hydrogen peroxide + 2 Glutathione <=> Glutathione disulfide + 2 H2O (R00274, EC 1.11.1.9). Catalysed by glutathione peroxidase: KJK41_00070.
* Nitroalkane <=> Nitrite. Ethylnitronate + Oxygen + Reduced FMN <=> Acetaldehyde + Nitrite + FMN + H2O (R00025, EC 1.13.12.16). Catalysed by nitronate monooxygenase: KJK41_12415.
* Peptide <=> L-Proline. Peptide + H2O <=> L-Proline + Peptide (R00135, EC 3.4.11.5). Catalysed by proline iminopeptidase: KJK41_03965, KJK41_04840, KJK41_12245.
* 4-Hydroxy-2-oxoglutarate <=> Glyoxylate. 4-Hydroxy-2-oxoglutarate <=> Pyruvate + Glyoxylate (R00470, EC 4.1.3.42). Catalysed by 2-dehydro-3-deoxyphosphogluconate aldolase / (4S)-4-hydroxy-2-oxoglutarate aldolase: KJK41_04675.
* L-Asparagine <=> L-Aspartate. L-Asparagine + H2O <=> L-Aspartate + Ammonia (R00485, EC 3.5.1.1). Catalysed by L-asparaginase: KJK41_14430.
* L-Asparagine <=> L-Aspartate. ATP + L-Aspartate + L-Glutamine + H2O <=> AMP + Diphosphate + L-Asparagine + L-Glutamate (R00578, EC 6.3.5.4). Catalysed by asparagine synthase (glutamine-hydrolysing): asnB (KJK41_07460).
* ITP <=> IDP. ITP + H2O <=> IDP + Orthophosphate (R00719, EC 3.6.1.73). Catalysed by inosine/xanthosine triphosphatase: KJK41_17125.
* ITP <=> IMP. ITP + H2O <=> IMP + Diphosphate (R00720, EC 3.6.1.66). Catalysed by XTP/dITP diphosphohydrolase: KJK41_16425.
* ITP <=> IDP. ATP + IDP <=> ADP + ITP (R00722, EC 2.7.4.6). Catalysed by nucleoside-diphosphate kinase: ndk.
* Ethanol <=> Acetaldehyde. Ethanol + NAD+ <=> Acetaldehyde + NADH + H+ (R00754, EC 1.1.1.1). Catalysed by alcohol dehydrogenase: KJK41_12630; S-(hydroxymethyl)glutathione dehydrogenase / alcohol dehydrogenase: KJK41_03485, KJK41_04415, KJK41_10160.
* D-Ribose <=> D-Ribose 5-phosphate. ATP + D-Ribose <=> ADP + D-Ribose 5-phosphate (R01051, EC 2.7.1.15). Catalysed by ribokinase: rbsK (KJK41_11895).
* ADP-ribose <=> D-Ribose 5-phosphate. ADP-ribose + H2O <=> AMP + D-Ribose 5-phosphate (R01054, EC 3.6.1.13, 3.6.1.-). Catalysed by ADP-ribose diphosphatase: KJK41_14680.
* Butanoylphosphate <=> Butanoyl-CoA. Butanoyl-CoA + Orthophosphate <=> CoA + Butanoylphosphate (R01174, EC 2.3.1.19). Catalysed by phosphate butyryltransferase: yqiS (KJK41_14925).
* O-Acetyl-L-homoserine <=> L-Homocysteine. O-Acetyl-L-homoserine + Hydrogen sulfide <=> L-Homocysteine + Acetate (R01287, EC 2.5.1.49). Catalysed by O-acetylhomoserine (thiol)-lyase: KJK41_19200.
* 2-Oxosuccinamate <=> Oxaloacetate. 2-Oxosuccinamate + H2O <=> Oxaloacetate + Ammonia (R00348, EC 3.5.1.3). Catalysed by omega-amidase: KJK41_08095.
* Acyl-[acyl-carrier protein] <=> trans-2,3-Dehydroacyl-[acyl-carrier protein]. Acyl-[acyl-carrier protein] + NADP+ <=> trans-2,3-Dehydroacyl-[acyl-carrier protein] + NADPH + H+ (R01404, EC 1.3.1.10, 1.3.1.104). Catalysed by enoyl-[acyl-carrier protein] reductase I: fabI; enoyl-[acyl-carrier protein] reductase III: fabL.
* Cob(I)alamin <=> Cobamide coenzyme. ATP + Cob(I)alamin <=> Triphosphate + Cobamide coenzyme (R01492, EC 2.5.1.17). Catalysed by cob(I)alamin adenosyltransferase: KJK41_06430.
* Deoxycytidine <=> dCMP. ATP + Deoxycytidine <=> ADP + dCMP (R01666, EC 2.7.1.74). Catalysed by deoxyadenosine/deoxycytidine kinase: KJK41_00115.
* Butanoylphosphate <=> Butanoic acid. ATP + Butanoic acid <=> ADP + Butanoylphosphate (R01688, EC 2.7.2.7). Catalysed by butyrate kinase: buk (KJK41_14915).
* Butanoic acid <=> Butanoyl-CoA. Butanoyl-CoA + Acetate <=> Butanoic acid + Acetyl-CoA (R01179, EC 2.8.3.8). Catalysed by acetate CoA/acetoacetate CoA-transferase alpha subunit: KJK41_13755; acetate CoA/acetoacetate CoA-transferase beta subunit: KJK41_13750.
* (R)-S-Lactoylglutathione <=> (R)-Lactate. (R)-S-Lactoylglutathione + H2O <=> Glutathione + (R)-Lactate (R01736, EC 3.1.2.6). Catalysed by hydroxyacylglutathione hydrolase: KJK41_15205.
* O-Acetyl-L-homoserine <=> L-Homoserine. Acetyl-CoA + L-Homoserine <=> CoA + O-Acetyl-L-homoserine (R01776, EC 2.3.1.31). Catalysed by homoserine O-acetyltransferase/O-succinyltransferase: KJK41_19195.
* O-Acetyl-L-homoserine <=> L-Homocysteine. O-Acetyl-L-homoserine + Thiosulfate + Thioredoxin + H+ <=> L-Homocysteine + Sulfite + Thioredoxin disulfide + Acetate (R02026). Catalysed by cystathionine gamma-synthase: KJK41_10165; O-acetylhomoserine (thiol)-lyase: KJK41_19200.
* Imidazole-4-acetaldehyde <=> Imidazole-4-acetate. Imidazole-4-acetaldehyde + NAD+ + H2O <=> Imidazole-4-acetate + NADH + H+ (R04065, EC 1.2.1.3). Catalysed by aldehyde dehydrogenase (NAD+): KJK41_02250, KJK41_17780.
* N-Methylhistamine <=> Methylimidazole acetaldehyde. N-Methylhistamine + H2O + Oxygen <=> Methylimidazole acetaldehyde + Ammonia + Hydrogen peroxide (R04674, EC 1.4.3.4). Catalysed by monoamine oxidase: KJK41_18160.
* D-Mannitol 1-phosphate <=> D-Fructose 6-phosphate. D-Mannitol 1-phosphate + NAD+ <=> D-Fructose 6-phosphate + NADH + H+ (R00758, EC 1.1.1.17). Catalysed by mannitol-1-phosphate 5-dehydrogenase: KJK41_17485.
* (S)-Lactaldehyde <=> (S)-Lactate. (S)-Lactaldehyde + NAD+ + H2O <=> (S)-Lactate + NADH + H+ (R01446, EC 1.2.1.22). Catalysed by lactaldehyde dehydrogenase / glycolaldehyde dehydrogenase: aldA.
* (S)-Lactaldehyde <=> Methylglyoxal. (S)-Lactaldehyde + NADP+ <=> Methylglyoxal + NADPH + H+ (R02260, EC 1.1.1.283). Catalysed by methylglyoxal/glyoxal reductase: KJK41_06730.
* Nicotinamide-beta-riboside <=> Nicotinamide. Nicotinamide-beta-riboside + Orthophosphate <=> Nicotinamide + alpha-D-Ribose 1-phosphate (R02294, EC 2.4.2.1). Catalysed by purine-nucleoside phosphorylase: KJK41_14650; purine-nucleoside phosphorylase: deoD.
* Nicotinamide D-ribonucleotide <=> NAD+. ATP + Nicotinamide D-ribonucleotide <=> Diphosphate + NAD+ (R00137, EC 2.7.7.18). Catalysed by nicotinate-nucleotide adenylyltransferase: KJK41_15720.
* Deoxycytidine <=> Deoxyuridine. Deoxycytidine + H2O <=> Deoxyuridine + Ammonia (R02485, EC 3.5.4.5). Catalysed by cytidine deaminase: KJK41_04040, KJK41_15500.
* Deoxyuridine <=> dUMP. ATP + Deoxyuridine <=> ADP + dUMP (R02099, EC 2.7.1.21). Catalysed by thymidine kinase: KJK41_20905.
* Deoxyuridine <=> Uracil. Deoxyuridine + Orthophosphate <=> Uracil + 2-Deoxy-D-ribose 1-phosphate (R02484, EC 2.4.2.2, 2.4.2.1). Catalysed by pyrimidine-nucleoside phosphorylase: KJK41_14645; purine-nucleoside phosphorylase: KJK41_14650; purine-nucleoside phosphorylase: deoD.
* Mannitol <=> D-Mannitol 1-phosphate. Protein N(pi)-phospho-L-histidine + Mannitol <=> Protein histidine + D-Mannitol 1-phosphate (R02704, EC 2.7.1.197). Catalysed by mannitol PTS system EIICBA or EIICB component: KJK41_17495.
* beta-D-Fructose 6-phosphate <=> alpha-D-Glucose 6-phosphate. alpha-D-Glucose 6-phosphate <=> beta-D-Fructose 6-phosphate (R02740, EC 5.3.1.9). Catalysed by glucose-6-phosphate isomerase: KJK41_17765.
* 2-Deoxy-D-ribose 1-phosphate <=> 2-Deoxy-D-ribose 5-phosphate (R02749, EC 5.4.2.7). Catalysed by phosphopentomutase: deoB.
* 2-Deoxy-D-ribose 5-phosphate <=> D-Glyceraldehyde 3-phosphate. 2-Deoxy-D-ribose 5-phosphate <=> D-Glyceraldehyde 3-phosphate + Acetaldehyde (R01066, EC 4.1.2.4). Catalysed by deoxyribose-phosphate aldolase: deoC (KJK41_15600).
* 2-Deoxy-D-ribose 5-phosphate <=> Deoxyribose. 2-Deoxy-D-ribose 5-phosphate + ADP <=> Deoxyribose + ATP (R02750, EC 2.7.1.15). Catalysed by ribokinase: rbsK.
* 3-Oxoacyl-[acyl-carrier protein] <=> (3R)-3-Hydroxyacyl-[acyl-carrier protein]. (3R)-3-Hydroxyacyl-[acyl-carrier protein] + NADP+ <=> 3-Oxoacyl-[acyl-carrier protein] + NADPH + H+ (R02767, EC 1.1.1.100). Catalysed by 3-oxoacyl-[acyl-carrier protein] reductase: KJK41_04065, KJK41_05615, fabG, KJK41_09565, KJK41_13635.
* (3R)-3-Hydroxyacyl-[acyl-carrier protein] <=> trans-2,3-Dehydroacyl-[acyl-carrier protein]. (3R)-3-Hydroxyacyl-[acyl-carrier protein] <=> trans-2,3-Dehydroacyl-[acyl-carrier protein] + H2O (R10208, EC 4.2.1.59). Catalysed by 3-hydroxyacyl-[acyl-carrier-protein] dehydratase: fabZ.
* UDP-N-acetylmuramoyl-L-alanine <=> UDP-N-acetylmuramoyl-L-alanyl-D-glutamate. ATP + UDP-N-acetylmuramoyl-L-alanine + D-Glutamate <=> ADP + Orthophosphate + UDP-N-acetylmuramoyl-L-alanyl-D-glutamate (R02783, EC 6.3.2.9). Catalysed by UDP-N-acetylmuramoylalanine--D-glutamate ligase: KJK41_08770.
* UDP-N-acetylmuramoyl-L-alanyl-D-glutamate <=> UDP-N-acetylmuramoyl-L-alanyl-gamma-D-glutamyl-L-lysine. ATP + UDP-N-acetylmuramoyl-L-alanyl-D-glutamate + L-Lysine <=> ADP + Orthophosphate + UDP-N-acetylmuramoyl-L-alanyl-gamma-D-glutamyl-L-lysine (R02786, EC 6.3.2.7). Catalysed by UDP-N-acetylmuramoyl-L-alanyl-D-glutamate-L-lysine ligase: KJK41_07960.
* UDP-N-acetylmuramoyl-L-alanyl-gamma-D-glutamyl-L-lysine <=> UDPMurNAc(oyl-L-Ala-D-gamma-Glu-L-Lys-D-Ala-D-Ala). ATP + UDP-N-acetylmuramoyl-L-alanyl-gamma-D-glutamyl-L-lysine + D-Alanyl-D-alanine <=> ADP + Orthophosphate + UDPMurNAc(oyl-L-Ala-D-gamma-Glu-L-Lys-D-Ala-D-Ala) (R04573, EC 6.3.2.10). Catalysed by UDP-N-acetylmuramoyl-tripeptide--D-alanyl-D-alanine ligase: KJK41_01255, KJK41_16620.
* UDPMurNAc(oyl-L-Ala-D-gamma-Glu-L-Lys-D-Ala-D-Ala) <=> MurAc(oyl-L-Ala-D-gamma-Glu-L-Lys-D-Ala-D-Ala)-diphospho-undecaprenol. UDPMurNAc(oyl-L-Ala-D-gamma-Glu-L-Lys-D-Ala-D-Ala) + di-trans,poly-cis-Undecaprenyl phosphate <=> UMP + MurAc(oyl-L-Ala-D-gamma-Glu-L-Lys-D-Ala-D-Ala)-diphospho-undecaprenol (R05629, EC 2.7.8.13). Catalysed by phospho-N-acetylmuramoyl-pentapeptide-transferase: mraY.
* MurAc(oyl-L-Ala-D-gamma-Glu-L-Lys-D-Ala-D-Ala)-diphospho-undecaprenol <=> Undecaprenyl-diphospho-N-acetylmuramoyl-(N-acetylglucosamine)-L-alanyl-gamma-D-glutamyl-L-lysyl-D-alanyl-D-alanine. MurAc(oyl-L-Ala-D-gamma-Glu-L-Lys-D-Ala-D-Ala)-diphospho-undecaprenol + UDP-N-acetyl-alpha-D-glucosamine <=> Undecaprenyl-diphospho-N-acetylmuramoyl-(N-acetylglucosamine)-L-alanyl-gamma-D-glutamyl-L-lysyl-D-alanyl-D-alanine + UDP (R05662, EC 2.4.1.227). Catalysed by UDP-N-acetylglucosamine--N-acetylmuramyl-(pentapeptide) pyrophosphoryl-undecaprenol N-acetylglucosamine transferase: KJK41_13625.
* XTP <=> Xanthosine 5'-phosphate. XTP + H2O <=> Xanthosine 5'-phosphate + Diphosphate (R02720, EC 3.6.1.66). Catalysed by XTP/dITP diphosphohydrolase: KJK41_16425.
* 5-Hydroxyindoleacetaldehyde <=> Serotonin. Serotonin + H2O + Oxygen <=> 5-Hydroxyindoleacetaldehyde + Ammonia + Hydrogen peroxide (R02908, EC 1.4.3.4). Catalysed by monoamine oxidase: KJK41_18160.
* Pantetheine <=> Pantetheine 4'-phosphate. ATP + Pantetheine <=> ADP + Pantetheine 4'-phosphate (R02971, EC 2.7.1.33). Catalysed by type III pantothenate kinase: KJK41_00440; type II pantothenate kinase: coaW.
* 3-Mercaptolactate <=> Mercaptopyruvate. 3-Mercaptolactate + NAD+ <=> Mercaptopyruvate + NADH + H+ (R03104, EC 1.1.1.27). Catalysed by L-lactate dehydrogenase: KJK41_06670.
* UDP-N-acetylmuramoyl-L-alanine <=> UDP-N-acetylmuramate. ATP + UDP-N-acetylmuramate + L-Alanine <=> ADP + Orthophosphate + UDP-N-acetylmuramoyl-L-alanine (R03193, EC 6.3.2.8). Catalysed by UDP-N-acetylmuramate--alanine ligase: KJK41_17070.
* O-Acetyl-L-homoserine <=> L-Cystathionine. O-Acetyl-L-homoserine + L-Cysteine <=> L-Cystathionine + Acetate (R03217, EC 2.5.1.48). Catalysed by cystathionine gamma-synthase: KJK41_10165.
* 4-Trimethylammoniobutanal <=> 4-Trimethylammoniobutanoate. 4-Trimethylammoniobutanal + NAD+ + H2O <=> 4-Trimethylammoniobutanoate + NADH + H+ (R03283, EC 1.2.1.3). Catalysed by aldehyde dehydrogenase (NAD+): KJK41_02250, KJK41_17780.
* 2',3'-Cyclic AMP <=> 3'-AMP. 2',3'-Cyclic AMP + H2O <=> 3'-AMP (R03537, EC 3.1.4.16). Catalysed by 2',3'-cyclic-nucleotide 2'-phosphodiesterase / 3'-nucleotidase: KJK41_19425; 2',3'-cyclic-nucleotide 2'-phosphodiesterase: KJK41_09605.
* 3'-AMP <=> Adenosine. 3'-AMP + H2O <=> Adenosine + Orthophosphate (R01562, EC 3.1.3.6). Catalysed by 2',3'-cyclic-nucleotide 2'-phosphodiesterase / 3'-nucleotidase: KJK41_19425.
* 2',3'-Cyclic UMP <=> 3'-UMP. 2',3'-Cyclic UMP + H2O <=> 3'-UMP (R03538, EC 3.1.4.16). Catalysed by 2',3'-cyclic-nucleotide 2'-phosphodiesterase / 3'-nucleotidase: KJK41_19425; 2',3'-cyclic-nucleotide 2'-phosphodiesterase: KJK41_09605.
* 3'-UMP <=> Uridine. 3'-UMP + H2O <=> Uridine + Orthophosphate (R01877, EC 3.1.3.6). Catalysed by 2',3'-cyclic-nucleotide 2'-phosphodiesterase / 3'-nucleotidase: KJK41_19425.
* Carbamate <=> Carbamoyl phosphate. ATP + Carbamate <=> ADP + Carbamoyl phosphate (R01395, EC 6.3.5.5). Catalysed by carbamoyl-phosphate synthase large subunit: KJK41_01865, carB; carbamoyl-phosphate synthase small subunit: KJK41_01860, KJK41_08900.
* D-Allose 6-phosphate <=> D-Allulose 6-phosphate (R09030, EC 5.3.1.6). Catalysed by ribose 5-phosphate isomerase B: rpiB.
* L-Selenocysteine <=> L-Alanine + Hydrogen selenide. L-Selenocysteine + Reduced acceptor <=> Hydrogen selenide + L-Alanine + Acceptor (R03599, EC 4.4.1.16). Catalysed by cysteine desulfurase / selenocysteine lyase: KJK41_18210.
* Selenophosphoric acid <=> L-Selenocysteinyl-tRNA(Sec). L-Seryl-tRNA(Sec) + Selenophosphoric acid <=> L-Selenocysteinyl-tRNA(Sec) + Orthophosphate (R08219, EC 2.9.1.1). Catalysed by L-seryl-tRNA(Ser) seleniumtransferase: selA (KJK41_11025).
* Aminoacetone <=> Methylglyoxal. Aminoacetone + H2O + Oxygen <=> Methylglyoxal + Ammonia + Hydrogen peroxide (R02529, EC 1.4.3.4). Catalysed by monoamine oxidase: KJK41_18160.
* Phylloquinone <=> Phylloquinol. Phylloquinone + NADH + H+ <=> Phylloquinol + NAD+ (R03816, EC 1.6.5.2). Catalysed by NAD(P)H dehydrogenase (quinone): wrbA.
* Glutaminyl-tRNA <=> L-Glutamyl-tRNA(Gln). Glutaminyl-tRNA + L-Glutamate + Orthophosphate + ADP <=> L-Glutamyl-tRNA(Gln) + L-Glutamine + ATP + H2O (R03905, EC 6.3.5.7). Catalysed by aspartyl-tRNA(Asn)/glutamyl-tRNA(Gln) amidotransferase subunit A: gatA (KJK41_01900); aspartyl-tRNA(Asn)/glutamyl-tRNA(Gln) amidotransferase subunit B: gatB (KJK41_01905); aspartyl-tRNA(Asn)/glutamyl-tRNA(Gln) amidotransferase subunit C: gatC (KJK41_01895).
* L-Glutamyl-tRNA(Gln) <=> L-Glutamate. ATP + L-Glutamate + tRNA(Gln) <=> AMP + Diphosphate + L-Glutamyl-tRNA(Gln) (R03651, EC 6.1.1.24). Catalysed by nondiscriminating glutamyl-tRNA synthetase: KJK41_00620.
* 2',3'-Cyclic CMP <=> 3'-CMP. 2',3'-Cyclic CMP + H2O <=> 3'-CMP (R03929, EC 3.1.4.16). Catalysed by 2',3'-cyclic-nucleotide 2'-phosphodiesterase / 3'-nucleotidase: KJK41_19425; 2',3'-cyclic-nucleotide 2'-phosphodiesterase: KJK41_09605.
* 3'-CMP <=> Cytidine. 3'-CMP + H2O <=> Cytidine + Orthophosphate (R02370, EC 3.1.3.6). Catalysed by 2',3'-cyclic-nucleotide 2'-phosphodiesterase / 3'-nucleotidase: KJK41_19425.
* 3-Hydroxyisovaleryl-CoA <=> 3-Methylcrotonyl-CoA. 3-Hydroxyisovaleryl-CoA <=> 3-Methylcrotonyl-CoA + H2O (R04137, EC 4.2.1.17). Catalysed by enoyl-CoA hydratase: KJK41_02240.
* (2S,3S)-3-Hydroxy-2-methylbutanoyl-CoA <=> 2-Methylbut-2-enoyl-CoA. (2S,3S)-3-Hydroxy-2-methylbutanoyl-CoA <=> 2-Methylbut-2-enoyl-CoA + H2O (R04204, EC 4.2.1.17). Catalysed by enoyl-CoA hydratase: KJK41_02240.
* 2-Methylbut-2-enoyl-CoA <=> (S)-2-Methylbutanoyl-CoA. (S)-2-Methylbutanoyl-CoA + Acceptor <=> 2-Methylbut-2-enoyl-CoA + Reduced acceptor (R03172, EC 1.3.8.1, 1.3.8.7). Catalysed by butyryl-CoA dehydrogenase: KJK41_20975; acyl-CoA dehydrogenase: KJK41_07895.
* 5-Hydroxyindoleacetaldehyde <=> 5-Hydroxyindoleacetate. 5-Hydroxyindoleacetaldehyde + NAD+ + H2O <=> 5-Hydroxyindoleacetate + H+ + NADH (R04903, EC 1.2.1.3). Catalysed by aldehyde dehydrogenase (NAD+): KJK41_02250, KJK41_17780.
* 5-Hydroxykynurenamine <=> 4,6-Dihydroxyquinoline. 5-Hydroxykynurenamine + H2O + Oxygen <=> 4,6-Dihydroxyquinoline + Ammonia + Hydrogen peroxide + H2O (R04908, EC 1.4.3.4). Catalysed by monoamine oxidase: KJK41_18160.
* L-Selenocysteine <=> L-Selenocystathionine. O-Phosphorylhomoserine + L-Selenocysteine <=> L-Selenocystathionine + Orthophosphate (R04944, EC 2.5.1.48). Catalysed by cystathionine gamma-synthase: KJK41_10165.
* L-Selenocystathionine <=> Selenohomocysteine. L-Selenocystathionine + H2O <=> Selenohomocysteine + Ammonia + Pyruvate (R04941, EC 4.4.1.13). Catalysed by cysteine-S-conjugate beta-lyase: metC; cysteine-S-conjugate beta-lyase: KJK41_17865, KJK41_19000.
* Selenohomocysteine <=> L-Selenomethionine. Selenohomocysteine + 5-Methyltetrahydropteroyltri-L-glutamate <=> L-Selenomethionine + Tetrahydropteroyltri-L-glutamate (R09365, EC 2.1.1.13). Catalysed by 5-methyltetrahydrofolate--homocysteine methyltransferase: metH; methionine synthase / methylenetetrahydrofolate reductase (NADH): KJK41_10175.
* L-Selenomethionine <=> Methaneselenol. L-Selenomethionine + H2O <=> Methaneselenol + Ammonia + 2-Oxobutanoate (R04770, EC 4.4.1.11). Catalysed by methionine-gamma-lyase: megL.
* L-Selenomethionine <=> Selenomethionyl-tRNA(Met). ATP + L-Selenomethionine + tRNA(Met) <=> AMP + Diphosphate + Selenomethionyl-tRNA(Met) (R04773, EC 6.1.1.10). Catalysed by methionyl-tRNA synthetase: metG (KJK41_00265).
* L-Selenocysteine <=> L-Selenocystathionine. O-Succinyl-L-homoserine + L-Selenocysteine <=> L-Selenocystathionine + Succinate (R04946, EC 2.5.1.48). Catalysed by cystathionine gamma-synthase: KJK41_10165.
* 2',3'-Cyclic GMP <=> Guanosine 3'-phosphate. 2',3'-Cyclic GMP + H2O <=> Guanosine 3'-phosphate (R05135, EC 3.1.4.16). Catalysed by 2',3'-cyclic-nucleotide 2'-phosphodiesterase / 3'-nucleotidase: KJK41_19425; 2',3'-cyclic-nucleotide 2'-phosphodiesterase: KJK41_09605.
* Guanosine 3'-phosphate <=> Guanosine. Guanosine 3'-phosphate + H2O <=> Guanosine + Orthophosphate (R02148, EC 3.1.3.6). Catalysed by 2',3'-cyclic-nucleotide 2'-phosphodiesterase / 3'-nucleotidase: KJK41_19425.
* trans-3-Chloroacrylic acid <=> trans-3-Chloroallyl aldehyde. trans-3-Chloroallyl aldehyde + H2O <=> trans-3-Chloroacrylic acid + 2 H+ (R05237, EC 1.2.1.3). Catalysed by aldehyde dehydrogenase (NAD+): KJK41_02250, KJK41_17780.
* trans-3-Chloroallyl aldehyde <=> trans-3-Chloro-2-propene-1-ol. trans-3-Chloro-2-propene-1-ol + NAD+ <=> trans-3-Chloroallyl aldehyde + NADH + H+ (R05233, EC 1.1.1.1). Catalysed by alcohol dehydrogenase: KJK41_12630; S-(hydroxymethyl)glutathione dehydrogenase / alcohol dehydrogenase: KJK41_03485, KJK41_04415, KJK41_10160.
* cis-3-Chloroacrylic acid <=> cis-3-Chloroallyl aldehyde. cis-3-Chloroallyl aldehyde + H2O <=> cis-3-Chloroacrylic acid + 2 H+ (R05238, EC 1.2.1.3). Catalysed by aldehyde dehydrogenase (NAD+): KJK41_02250, KJK41_17780.
* cis-3-Chloroallyl aldehyde <=> cis-3-Chloro-2-propene-1-ol. cis-3-Chloro-2-propene-1-ol + NAD+ <=> cis-3-Chloroallyl aldehyde + NADH + H+ (R05234, EC 1.1.1.1). Catalysed by alcohol dehydrogenase: KJK41_12630; S-(hydroxymethyl)glutathione dehydrogenase / alcohol dehydrogenase: KJK41_03485, KJK41_04415, KJK41_10160.
* Chloroacetic acid <=> Chloroacetaldehyde. Chloroacetaldehyde + NAD+ + H2O <=> Chloroacetic acid + NADH + H+ (R05286, EC 1.2.1.3). Catalysed by aldehyde dehydrogenase (NAD+): KJK41_02250, KJK41_17780.
* Chloroacetic acid <=> Glycolate. Chloroacetic acid + H2O <=> Glycolate + Hydrochloric acid (R05287, EC 3.8.1.2). Catalysed by 2-haloacid dehalogenase: KJK41_10775, KJK41_21370.
* 4-Chlorocatechol <=> 5-Chloro-2-hydroxymuconic semialdehyde. 4-Chlorocatechol + Oxygen <=> 5-Chloro-2-hydroxymuconic semialdehyde (R05406, EC 1.13.11.2). Catalysed by catechol 2,3-dioxygenase: KJK41_18475.
* L-Allothreonine <=> Glycine. L-Allothreonine <=> Glycine + Acetaldehyde (R06171, EC 4.1.2.48). Catalysed by threonine aldolase: ltaE.
* (R)-Lipoate <=> Lipoyl-AMP. ATP + (R)-Lipoate <=> Diphosphate + Lipoyl-AMP (R07770, EC 6.3.1.20). Catalysed by lipoate---protein ligase: KJK41_07235.
* Linamarin <=> Acetone cyanohydrin. Linamarin + H2O <=> Acetone cyanohydrin + beta-D-Glucose (R10040, EC 3.2.1.21). Catalysed by beta-glucosidase: bglX; beta-glucosidase: KJK41_03760.
* Maltose 6'-phosphate <=> Maltose. Maltose 6'-phosphate + H2O <=> Maltose + Orthophosphate (R10486, EC 3.1.3.90). Catalysed by maltose 6'-phosphate phosphatase: KJK41_03065.
* (S)-2-Aminobutanoate <=> 2-Oxobutanoate. (S)-2-Aminobutanoate + 2-Oxoglutarate <=> 2-Oxobutanoate + L-Glutamate (R10991, EC 2.6.1.42). Catalysed by branched-chain amino acid aminotransferase: ilvE.
* (R)-Lipoate <=> Enzyme N6-(lipoyl)lysine. ATP + (R)-Lipoate + [Lipoyl-carrier protein]-L-lysine <=> Protein N6-(lipoyl)lysine + AMP + Diphosphate (R11143, EC 6.3.1.20). Catalysed by lipoate---protein ligase: KJK41_07235.
* Dextran <=> Isomaltose (R11309, EC 3.2.1.11). Catalysed by dextranase: KJK41_04170.
* Isomaltose <=> D-Glucose. Isomaltose + H2O <=> alpha-D-Glucose + D-Glucose (R01718, EC 3.2.1.10). Catalysed by oligo-1,6-glucosidase: KJK41_04190, KJK41_05195, KJK41_05485.
* Acyl-[acyl-carrier protein] <=> Acyl phosphate. Acyl-[acyl-carrier protein] + Orthophosphate <=> Acyl phosphate + Acyl-carrier protein (R12240, EC 2.3.1.274). Catalysed by phosphate acyltransferase: plsX (KJK41_09050).
* (R)-Lipoate <=> Lipoylprotein. ATP + (R)-Lipoate + Glycine cleavage system H <=> Lipoylprotein + AMP + Diphosphate (R12433, EC 6.3.1.20). Catalysed by lipoate---protein ligase: KJK41_07235.
* Dihydrolipoate <=> Dihydrolipoyl-AMP. ATP + Dihydrolipoate <=> Dihydrolipoyl-AMP + Diphosphate (R12434). Catalysed by lipoate---protein ligase: KJK41_07235.
* Daidzin <=> Daidzein. Daidzin + H2O <=> Daidzein + beta-D-Glucose (R13051, EC 3.2.1.21). Catalysed by beta-glucosidase: bglX; beta-glucosidase: KJK41_03760.
* Acyl-[acyl-carrier protein] + Malonyl-[acyl-carrier protein] <=> 3-Oxoacyl-[acyl-carrier protein] + CO2 + Acyl-carrier protein (R02768, EC 2.3.1.179). Catalysed by 3-oxoacyl-[acyl-carrier-protein] synthase II: fabF.

## Other genes on the map
* atpB (KJK41_20820): F0F1 ATP synthase subunit A [K02108]
* KJK41_20810: F0F1 ATP synthase subunit B [K02109]
* atpE (KJK41_20815): F0F1 ATP synthase subunit C [K02110]
* atpA (KJK41_20800): F0F1 ATP synthase subunit alpha [K02111; EC 7.1.2.2, 7.2.2.1]
* KJK41_02160: hypothetical protein [K02112; EC 7.1.2.2, 7.2.2.1]
* atpD (KJK41_20790): F0F1 ATP synthase subunit beta [K02112; EC 7.1.2.2, 7.2.2.1]
* KJK41_20805: F0F1 ATP synthase subunit delta [K02113]
* KJK41_20785: F0F1 ATP synthase subunit epsilon [K02114]
* KJK41_20795: F0F1 ATP synthase subunit gamma [K02115]
* KJK41_05625: cbb3-type cytochrome c oxidase subunit I [K02274; EC 7.1.1.9]
* ctaD (KJK41_08550): cytochrome c oxidase subunit I [K02274; EC 7.1.1.9]
* KJK41_13995: b(o/a)3-type cytochrome-c oxidase subunit 1 [K02274; EC 7.1.1.9]
* coxB (KJK41_03045): cytochrome c oxidase subunit II [K02275; EC 7.1.1.9]
* KJK41_05620: cytochrome c oxidase subunit II [K02275; EC 7.1.1.9]
* coxB (KJK41_08545): cytochrome c oxidase subunit II [K02275; EC 7.1.1.9]
* KJK41_13990: cytochrome c oxidase subunit II [K02275; EC 7.1.1.9]
* KJK41_08555: cytochrome (ubi)quinol oxidase subunit III [K02276; EC 7.1.1.9]
* ctaF (KJK41_08560): cytochrome c oxidase subunit IVB [K02277; EC 7.1.1.9]
* nagB (KJK41_06000): glucosamine-6-phosphate deaminase [K02564; EC 3.5.99.6]
* KJK41_16995: penicillin-binding protein [K03693]
* KJK41_18030: NAD(P)/FAD-dependent oxidoreductase [K03885; EC 1.6.5.9]
* KJK41_18065: NAD(P)/FAD-dependent oxidoreductase [K03885; EC 1.6.5.9]
* KJK41_05685: Rieske (2Fe-2S) protein [K03886; EC 7.1.1.8]
* KJK41_14240: ubiquinol-cytochrome c reductase iron-sulfur subunit [K03886; EC 7.1.1.8]
* KJK41_14235: cytochrome b6 [K03887; EC 7.1.1.8]
* KJK41_14230: c-type cytochrome [K03888; EC 7.1.1.8]
* KJK41_14105: PBP1A family penicillin-binding protein [K05366; EC 2.4.99.28, 3.4.16.4]
* KJK41_00085: D-alanyl-D-alanine carboxypeptidase [K07258; EC 3.4.16.4]
* KJK41_10820: D-alanyl-D-alanine carboxypeptidase [K07258; EC 3.4.16.4]
* KJK41_13180: D-alanyl-D-alanine carboxypeptidase [K07258; EC 3.4.16.4]
* KJK41_14575: D-alanyl-D-alanine carboxypeptidase [K07258; EC 3.4.16.4]
* KJK41_14640: D-alanyl-D-alanine carboxypeptidase [K07258; EC 3.4.16.4]
* KJK41_13685: M15 family metallopeptidase [K07260; EC 3.4.17.14]
* KJK41_08750: stage V sporulation protein D [K08384]
* KJK41_08745: penicillin-binding protein [K08724]
* crtI (KJK41_04925): phytoene desaturase [K10210; EC 1.14.99.44]
* KJK41_06285: DoxX family protein [K16937; EC 1.8.5.2]
* KJK41_17900: penicillin-binding protein [K18770; EC 2.4.99.28, 3.4.16.4]
* KJK41_21045: PBP1A family penicillin-binding protein [K21464; EC 2.4.99.28, 3.4.16.4]
* KJK41_10800: penicillin-binding protein 2 [K21465]
* KJK41_12215: penicillin-binding protein 2 [K21465]
* KJK41_15340: penicillin-binding protein 2 [K21465]

The pathway described above: Metabolic pathways - Bacillus haikouensis
KEGG pathway bhai01100

## Modules complete in this genome
* Valine/isoleucine biosynthesis, pyruvate => valine / 2-oxobutanoate => isoleucine (M00019)
* Serine biosynthesis, glycerate-3P => serine (M00020)
* Cysteine biosynthesis, serine => cysteine (M00021)
* Shikimate pathway, phosphoenolpyruvate + erythrose-4P => chorismate (M00022)
* Tryptophan biosynthesis, chorismate => tryptophan (M00023)
* Riboflavin biosynthesis, plants and bacteria, GTP => riboflavin/FMN/FAD (M00125)
* Tetrahydrofolate biosynthesis, GTP => THF (M00126)
* C10-C20 isoprenoid biosynthesis, bacteria (M00364)
* Histidine biosynthesis, PRPP => histidine (M00026)
* Ornithine biosynthesis, glutamate => ornithine (M00028)
* Pyrimidine degradation, uracil => beta-alanine, thymine => 3-aminoisobutanoate (M00046)
* De novo purine biosynthesis, PRPP + glutamine => IMP (M00048)
* Adenine ribonucleotide biosynthesis, IMP => ADP,ATP (M00049)
* Guanine ribonucleotide biosynthesis, IMP => GDP,GTP (M00050)
* Pyrimidine ribonucleotide biosynthesis, UMP => UDP/UTP,CDP/CTP (M00052)
* Deoxyribonucleotide biosynthesis, ADP/GDP/CDP/UDP => dATP/dGTP/dCTP/dUTP (M00053)
* beta-Oxidation, acyl-CoA synthesis (M00086)
* Polyamine biosynthesis, arginine => agmatine => putrescine => spermidine (M00133)
* GABA biosynthesis, eukaryotes, putrescine => GABA (M00135)
* C1-unit interconversion, prokaryotes (M00140)
* Formaldehyde assimilation, ribulose monophosphate pathway (M00345)
* Histidine degradation, histidine => N-formiminoglutamate => glutamate (M00045)
* Citrate cycle, first carbon oxidation, oxaloacetate => 2-oxoglutarate (M00010)
* Citrate cycle, second carbon oxidation, 2-oxoglutarate => oxaloacetate (M00011)
* Glyoxylate cycle (M00012)
* Glycolysis, core module involving three-carbon compounds (M00002)
* Gluconeogenesis, oxaloacetate => fructose-6P (M00003)
* Pentose phosphate pathway (Pentose phosphate cycle) (M00004)
* PRPP biosynthesis, ribose-5P => PRPP (M00005)
* Pentose phosphate pathway, oxidative phase, glucose-6P => ribulose-5P (M00006)
* Glycolysis (Embden-Meyerhof pathway), glucose => pyruvate (M00001)
* NAD biosynthesis, aspartate => quinolinate => NAD (M00115)
* Menaquinone biosynthesis, chorismate (+ polyprenyl-PP) => menaquinol (M00116)
* Pantothenate biosynthesis, valine/L-aspartate => pantothenate (M00119)
* Lysine biosynthesis, acetyl-DAP pathway, aspartate => lysine (M00525)
* Pentose phosphate pathway, non-oxidative phase, fructose-6P => ribose-5P (M00007)
* Citrate cycle (TCA cycle, Krebs cycle) (M00009)
* Proline biosynthesis, glutamate => proline (M00015)
* Methionine biosynthesis, aspartate => homoserine => methionine (M00017)
* Threonine biosynthesis, aspartate => homoserine => threonine (M00018)
* Coenzyme A biosynthesis, pantothenate => CoA (M00120)
* C5 isoprenoid biosynthesis, non-mevalonate pathway (M00096)
* Cytochrome bc1 complex respiratory unit (M00151)
* Cytochrome c oxidase, prokaryotes (M00155)
* UDP-Glc biosynthesis, Glc => UDP-Glc (M00549)
* Glycine cleavage system (M00621)
* Cytochrome aa3-600 menaquinol oxidase (M00416)
* Isoleucine biosynthesis, threonine => 2-oxobutanoate => isoleucine (M00570)
* F-type ATPase, prokaryotes and chloroplasts (M00157)
* Phosphate acetyltransferase-acetate kinase pathway, acetyl-CoA => acetate (M00579)
* Leucine biosynthesis, 2-oxoisovalerate => 2-oxoisocaproate (M00432)
* Fatty acid biosynthesis, initiation (M00082)
* Fatty acid biosynthesis, elongation (M00083)
* Pyruvate oxidation, pyruvate => acetyl-CoA (M00307)
* Cysteine biosynthesis, methionine => cysteine (M00609)
* beta-Oxidation (M00087)
* Phosphatidylethanolamine (PE) biosynthesis, PA => PS => PE (M00093)
* Arginine biosynthesis, ornithine => arginine (M00844)
* Glycogen biosynthesis, glucose-1P => glycogen/starch (M00854)
* Lipoic acid biosynthesis, animals and bacteria, octanoyl-ACP => dihydrolipoyl-H => dihydrolipoyl-E2 (M00883)
* Molybdenum cofactor biosynthesis, GTP => molybdenum cofactor (M00880)
* Proline degradation, proline => glutamate (M00970)
* Proline metabolism (M00972)
* Heme biosynthesis, bacteria, glutamyl-tRNA => coproporphyrin III => heme (M00926)
* UDP-GlcNAc biosynthesis, prokaryotes, Fru-6P => UDP-GlcNAc (M00909)
* Pyridoxal phosphate biosynthesis, R5P + glyceraldehyde-3P + glutamine => pyridoxal-P (M00916)
* Thiamine salvage pathway, HMP/HET => TMP (M00899)
* UDP-MurNAc biosynthesis, Fru-6P => UDP-MurNAc (M00995)
* PreQ1 biosynthesis, GTP => 7-Aminomethyl-7-deazaguanine (M00988)
* UDP-QuiNAc biosynthesis, UDP-GlcNAc => UDP-QuiNAc (M01009)
